AGORA2 Streptococcus mitis bv 2 str SK95: Glycolysis/gluconeogenesis
Organism: Streptococcus mitis bv 2 str SK95
30 reactions and 46 genes.

1. 6-phospho-beta-glucosidase, EC 3.2.1.86
   H2O + Salicin 6-phosphate => 2-(Hydroxymethyl)phenol + D-Glucose 6-phosphate  (cytosol)
   Genes: WP_000620807.1 or WP_000136870.1 or HMPREF9965_RS07040 or HMPREF9965_RS06890 or WP_000911348.1

2. alpha-D-Glucose 6-phosphate ketol-isomerase, EC 5.3.1.9
   D-Glucose 6-phosphate <=> beta-D-glucose 6-phosphate  (cytosol)
   Genes: WP_000018248.1 or HMPREF9965_RS03600

3. beta-D-Glucose 6-phosphate ketol-isomerase, EC 5.3.1.9
   beta-D-glucose 6-phosphate <=> D-Fructose 6-phosphate  (cytosol)
   Genes: WP_000018248.1 or HMPREF9965_RS03600

4. Phosphofructokinase, EC 2.7.1.11
   ATP + D-Fructose 6-phosphate => ADP + D-Fructose 1,6-bisphosphate + H+  (cytosol)

5. Fructose-Bisphosphate Aldolase, EC 4.1.2.13
   D-Fructose 1,6-bisphosphate <=> Dihydroxyacetone phosphate + Glyceraldehyde 3-phosphate  (cytosol)
   Genes: HMPREF9965_RS03660

6. Triose-Phosphate Isomerase, EC 5.3.1.1
   Dihydroxyacetone phosphate <=> Glyceraldehyde 3-phosphate  (cytosol)
   Genes: HMPREF9965_RS07590

7. glyceraldehyde-3-phosphate dehydrogenase (NADP+) irreversible
   Glyceraldehyde 3-phosphate + H2O + NADP+ => 3-Phospho-D-glycerate + 2 H+ + NADPH  (cytosol)
   Genes: HMPREF9965_RS09090

8. Phosphoglycerate Kinase, EC 2.7.2.3
   3-Phospho-D-glycerate + ATP <=> 3-Phospho-D-glyceroyl phosphate + ADP  (cytosol)
   Genes: WP_001096769.1 or WP_001086355.1 or HMPREF9965_RS05170

9. Glyceraldehyde-3-Phosphate Dehydrogenase, EC 1.2.1.12, 1.2.1.59
   Glyceraldehyde 3-phosphate + NAD+ + phosphate <=> 3-Phospho-D-glyceroyl phosphate + H+ + NADH  (cytosol)
   Genes: HMPREF9965_RS11785

10. Phosphoglycerate Mutase, EC 5.4.2.1, 5.4.2.11, 5.4.2.12
   D-Glycerate 2-phosphate <=> 3-Phospho-D-glycerate  (cytosol)
   Genes: WP_000780797.1 or HMPREF9965_RS09290 or WP_000691246.1 or WP_000240126.1 or WP_000049288.1

11. Glucose-6-Phosphate Isomerase, EC 5.3.1.9
   D-Glucose 6-phosphate <=> D-Fructose 6-phosphate  (cytosol)
   Genes: HMPREF9965_RS03600 or WP_000018248.1

12. Phosphoglucomutase, EC 5.4.2.2, 5.4.2.5, 5.4.2.8
   D-Glucose 1-phosphate <=> D-Glucose 6-phosphate  (cytosol)
   Genes: HMPREF9965_RS09060 or WP_000222126.1

13. Salicin 6 phosphate glucohydrolase, EC 3.2.1.86
   H2O + Salicin 6-phosphate => 2-(Hydroxymethyl)phenol + beta-D-glucose 6-phosphate  (cytosol)
   Genes: (WP_000620807.1 or WP_000136870.1 or HMPREF9965_RS07040 or HMPREF9965_RS06890 or WP_000911348.1) or (HMPREF9965_RS06890 or WP_000911348.1 or WP_000136870.1 or HMPREF9965_RS07040 or WP_000620807.1)

14. Arbutin 6-phosphate glucohydrolase, EC 3.2.1.86
   Arbutin 6-phosphate + H2O => D-Glucose 6-phosphate + Hydroquinone  (cytosol)
   Genes: WP_000911348.1 or HMPREF9965_RS06890 or HMPREF9965_RS07040 or WP_000136870.1 or WP_000620807.1

15. Arbutin 6-phosphate glucohydrolase, EC 3.2.1.86
   Arbutin 6-phosphate + H2O => beta-D-glucose 6-phosphate + Hydroquinone  (cytosol)
   Genes: (HMPREF9965_RS06890 or WP_000911348.1 or WP_000620807.1 or WP_000136870.1 or HMPREF9965_RS07040) or (WP_000911348.1 or HMPREF9965_RS06890 or WP_000136870.1 or HMPREF9965_RS07040 or WP_000620807.1)

16. Acetyl Coenzyme A Synthetase, EC 6.2.1.1
   Acetate + ATP + CoA => Acetyl-CoA + AMP + Diphosphate  (cytosol)

17. pyruvate dehydrogenase (dihydrolipoamide) reversible, EC 2.3.1.12
   S-Acetyldihydrolipoamide + CoA <=> Acetyl-CoA + dihydrolipoamide  (cytosol)
   Genes: HMPREF9965_RS09205

18. pyruvate dehydrogenase (dihydrolipoamide dehydrogenase), EC 1.8.1.4
   dihydrolipoamide + NAD+ => H+ + lipoamide + NADH  (cytosol)
   Genes: HMPREF9965_RS09210 or HMPREF9965_RS07665

19. alcohol dehydrogenase (ethanol), EC 1.1.1.1, 1.1.1.71
   Ethanol + NAD+ <=> Acetaldehyde + H+ + NADH  (cytosol)
   Genes: (HMPREF9965_RS12035 or HMPREF9965_RS11780) or (HMPREF9965_RS12035 or HMPREF9965_RS11780)

20. 6-phospho-beta-glucosidase, EC 3.2.1.86
   6-Phospho-beta-D-glucosyl-(1,4)-D-glucose + H2O => D-Glucose 6-phosphate + D-glucose  (cytosol)
   Genes: (HMPREF9965_RS06890 or WP_000911348.1 or WP_000620807.1 or WP_000136870.1 or HMPREF9965_RS07040) or (WP_000620807.1 or WP_000136870.1 or HMPREF9965_RS07040 or HMPREF9965_RS06890 or WP_000911348.1)

21. aldose 1-epimerase (glucose), reversible, EC 5.1.3.3
   beta D-glucose <=> D-glucose  (cytosol)
   Genes: HMPREF9965_RS03225 or WP_000119707.1

22. Hexokinase (D-Glucose:ATP), EC 2.7.1.1, 2.7.1.2
   ATP + D-glucose => ADP + D-Glucose 6-phosphate + H+  (cytosol)
   Genes: HMPREF9965_RS07000 or WP_000078551.1

23. Enolase, EC 4.2.1.11
   D-Glycerate 2-phosphate <=> H2O + Phosphoenolpyruvate  (cytosol)
   Genes: HMPREF9965_RS09130

24. Pyruvate Kinase, EC 2.7.1.40
   ADP + H+ + Phosphoenolpyruvate => ATP + Pyruvate  (cytosol)
   Genes: HMPREF9965_RS04260 or WP_001042794.1

25. L-Lactate Dehydrogenase, EC 1.1.1.27
   L-lactate + NAD+ <=> H+ + NADH + Pyruvate  (cytosol)
   Genes: (WP_000204721.1 or HMPREF9965_RS02870) or (WP_000204721.1 or HMPREF9965_RS02870)

26. fructose-1-phosphate kinase, EC 2.7.1.56
   ATP + D-Fructose 1-phosphate => ADP + D-Fructose 1,6-bisphosphate + H+  (cytosol)
   Genes: ((HMPREF9965_RS08335 or WP_000604254.1) and (WP_000640807.1 or HMPREF9965_RS09490)) or (HMPREF9965_RS07120 or WP_000191945.1)

27. glucose-1-phosphate adenylyltransferase, EC 2.7.7.27
   ATP + D-Glucose 1-phosphate + H+ => ADP alpha-D-glucoside(2-) + Diphosphate  (cytosol)
   Genes: (HMPREF9965_RS09100 or WP_000787260.1) and HMPREF9965_RS09105

28. ATPD-glucose 6-phosphotransferase, EC 2.7.1.1
   ATP + beta D-glucose => ADP + beta-D-glucose 6-phosphate + H+  (cytosol)
   Genes: HMPREF9965_RS07000 or WP_000078551.1

29. Phosphoenolpyruvate Carboxykinase (GTP), EC 4.1.1.32
   GTP + Oxaloacetate => CO2 + GDP + Phosphoenolpyruvate  (cytosol)
   Genes: HMPREF9965_RS08945 or WP_001274053.1

30. Phosphofructokinase, EC 2.7.1.11
   ATP + D-Tagatose 6-phosphate => ADP + H+ + D-Tagatose 1,6-biphosphate  (cytosol)
   Genes: ((HMPREF9965_RS08335 or WP_000604254.1) and (WP_000640807.1 or HMPREF9965_RS09490)) or (WP_000191945.1 or HMPREF9965_RS07120)

Genes: WP_000620807.1, WP_000136870.1, HMPREF9965_RS07040, HMPREF9965_RS06890, WP_000911348.1, HMPREF9965_RS12035, HMPREF9965_RS11780, HMPREF9965_RS09090, HMPREF9965_RS09130, HMPREF9965_RS03660, HMPREF9965_RS08335, WP_000604254.1, WP_000640807.1, HMPREF9965_RS09490, HMPREF9965_RS07120, WP_000191945.1, WP_000018248.1, HMPREF9965_RS03600, HMPREF9965_RS03225, WP_000119707.1, HMPREF9965_RS11785, HMPREF9965_RS09100, WP_000787260.1, HMPREF9965_RS09105, HMPREF9965_RS07000, WP_000078551.1, WP_000204721.1, HMPREF9965_RS02870, HMPREF9965_RS09205, HMPREF9965_RS09210, HMPREF9965_RS07665, HMPREF9965_RS08945, WP_001274053.1, WP_001096769.1, WP_001086355.1, HMPREF9965_RS05170, WP_000780797.1, HMPREF9965_RS09290, WP_000691246.1, WP_000240126.1, WP_000049288.1, HMPREF9965_RS09060, WP_000222126.1, HMPREF9965_RS04260, WP_001042794.1, HMPREF9965_RS07590